Cardiolipin Biosynthesis CL(i-13:0/a-17:0/a-15:0/i-24:0) (SMP0055961, PW056878)

Organism: Homo sapiens
Category: Disease

Summary
Cardiolipin (CL) is an important component of the inner mitochondrial membrane where it constitutes about 20% of the total lipid composition. It is essential for the optimal function of numerous enzymes that are involved in mitochondrial energy metabolism. (Wikipedia) Cardiolipin biosynthesis occurs mainly in the mitochondria, but there also exists an alternative synthesis route for CDP-diacylglycerol that takes place in the endoplasmic reticulum. This second route may supplement this pathway. All membrane-localized enzymes are coloured dark green in the image. First, dihydroxyacetone phosphate (or glycerone phosphate) from glycolysis is used by the cytosolic enzyme glycerol-3-phosphate dehydrogenase [NAD(+)] to synthesize sn-glycerol 3-phosphate. Second, the mitochondrial outer membrane enzyme glycerol-3-phosphate acyltransferase esterifies an acyl-group to the sn-1 position of sn-glycerol 3-phosphate to form 1-acyl-sn-glycerol 3-phosphate (lysophosphatidic acid or LPA). Third, the enzyme 1-acyl-sn-glycerol-3-phosphate acyltransferase converts LPA into phosphatidic acid (PA or 1,2-diacyl-sn-glycerol 3-phosphate) by esterifying an acyl-group to the sn-2 position of the glycerol backbone. PA is then transferred to the inner mitochondrial membrane to continue cardiolipin synthesis. Fourth, magnesium-dependent phosphatidate cytidylyltransferase catalyzes the conversion of PA into CDP-diacylglycerol. Fifth, CDP-diacylglycerol--glycerol-3-phosphate 3-phosphatidyltransferase synthesizes phosphatidylglycerophosphate (PGP). Sixth, phosphatidylglycerophosphatase and protein-tyrosine phosphatase dephosphorylates PGP to form phosphatidylglycerol (PG). Last, cardiolipin synthase catalyzes the synthesis of cardiolipin by transferring a phosphatidyl group from a second CDP-diacylglycerol to PG. It requires a divalent metal cation cofactor. Newly synthesized cardiolipins undergo remodeling, a process carried out by the enzyme tafazzin. A mutated tafazzin gene disrupts this post-synthetic remodeling and causes Barth syndrome (BTHS), an X-linked human disease (PMID: 16973164). BTHS patients seem to lack acyl specificity and consequently, many potential cardiolipin species can exist (PMID: 16226238).

Proteins
Phosphatidate cytidylyltransferase 2 (CDS2, O95674); Cardiolipin synthase (CRLS1, Q9UJA2); CDP-diacylglycerol--glycerol-3-phosphate 3-phosphatidyltransferase, mitochondrial (PGS1, Q32NB8); Glycerol-3-phosphate acyltransferase 1, mitochondrial (GPAM, Q9HCL2); Glycerol-3-phosphate dehydrogenase [NAD(+)], cytoplasmic (GPD1, P21695); Phosphatidylglycerophosphatase and protein-tyrosine phosphatase 1 (PTPMT1, Q8WUK0); 1-acyl-sn-glycerol-3-phosphate acyltransferase epsilon (AGPAT5, Q9NUQ2)

Metabolites
Anteisoheptadecanoyl-CoA; CDP-DG(a-15:0/i-24:0); CDP-DG(i-13:0/a-17:0); CL(i-13:0/a-17:0/a-15:0/i-24:0); Coenzyme A; Cytidine monophosphate; Cytidine triphosphate; Dihydroxyacetone phosphate; Glycerol 3-phosphate; Hydrogen Ion; Isotridecanoyl-CoA; LPA(i-13:0/0:0); NAD; NADH; PA(i-13:0/a-17:0); PG(i-13:0/a-17:0); PGP(i-13:0/a-17:0); Phosphate; Pyrophosphate; Water

Reactions
1. NADH + Dihydroxyacetone phosphate + Hydrogen Ion => NAD + Glycerol 3-phosphate; catalyst: Glycerol-3-phosphate dehydrogenase [NAD(+)], cytoplasmic (GPD1)
2. Isotridecanoyl-CoA + Glycerol 3-phosphate => Coenzyme A + LPA(i-13:0/0:0); catalyst: Glycerol-3-phosphate acyltransferase 1, mitochondrial (GPAM)
3. Anteisoheptadecanoyl-CoA + LPA(i-13:0/0:0) => Coenzyme A + PA(i-13:0/a-17:0); catalyst: 1-acyl-sn-glycerol-3-phosphate acyltransferase epsilon (AGPAT5)
4. Cytidine triphosphate + PA(i-13:0/a-17:0) => CDP-DG(i-13:0/a-17:0) + Pyrophosphate; catalyst: Phosphatidate cytidylyltransferase 2 (CDS2); EC 2.7.7.41
5. CDP-DG(i-13:0/a-17:0) + Glycerol 3-phosphate => Cytidine monophosphate + PGP(i-13:0/a-17:0); catalyst: CDP-diacylglycerol--glycerol-3-phosphate 3-phosphatidyltransferase, mitochondrial (PGS1); EC 2.7.8.5
6. Water + PGP(i-13:0/a-17:0) => PG(i-13:0/a-17:0) + Phosphate; catalyst: Phosphatidylglycerophosphatase and protein-tyrosine phosphatase 1 (PTPMT1)
7. CDP-DG(a-15:0/i-24:0) + PG(i-13:0/a-17:0) => Cytidine monophosphate + CL(i-13:0/a-17:0/a-15:0/i-24:0); catalyst: Cardiolipin synthase (CRLS1)

Linked pathways
Glycolysis via Dihydroxyacetone phosphate

References
PMID 16678169, PMID 21173190, PMID 22409430, PMID 18238778, PMID 16460752, PMID 24549054, PMID 7772607, PMID 14702039, PMID 17974005